One subsystem of 267747.3 (emmamglass/PATHGENN), a genome-scale metabolic model of Cutibacterium acnes KPA171202: 3 reactions and 3 genes.
The model file names no subsystems; reactions are grouped by the subsystem or pathway that their identifiers have in BiGG, VMH, KEGG or MetaCyc, so a group may be only a fragment of its pathway.
The model names genes by KEGG entries, such as fnu:FN1424. These are probably homologs, not this organism's own genes.

reaction | equation | compartment | EC | gene rule | PMID
Acyl-Coa Oxidase | Hexanoyl-CoA + O2 => H2O2 + (2E)-Hexenoyl-CoA | cytosol | 1.3.3.6 | fnu:FN1424 or gtn:GTNG_3338 or cdo:CDOO_09020 | -
Acyl-Coa Oxidase | Myristoyl-CoA + O2 => H2O2 + (2E)-Tetradecenoyl-CoA | cytosol | 1.3.3.6 | cdo:CDOO_09020 | -
Acyl-Coa Oxidase | Palmitoyl-CoA + O2 => H2O2 + (2E)-Hexadecenoyl-CoA | cytosol | 1.3.3.6 | cdo:CDOO_09020 | -

Genes: fnu:FN1424, gtn:GTNG_3338, cdo:CDOO_09020

Subsystem: fatty acid beta-oxidation II (peroxisome)